AGORA2 Enterococcus faecalis str C 19315 led 1b pp SCV: Transport, extracellular (part 3 of 3)
Organism: Enterococcus faecalis str C 19315 led 1b pp SCV
497 reactions and 198 genes.

- NMN [extracellular space] => NMN [cytosol]. NMN permease, encoded by 1151192.3.1819_8.peg.
- H+ [extracellular space] + Nisoldipine (M5) Glucuronide [extracellular space] => H+ [cytosol] + Nisoldipine (M5) Glucuronide [cytosol]. Glucuronate transport in via proton symport Nisoldipine (M5) Glucuronide, no gene assigned.
- Nisoldipine (M5) [cytosol] => Nisoldipine (M5) [extracellular space]. beta-glucuronidase reaction product export Nisoldipine (M5), no gene assigned.
- H+ [extracellular space] + Norverapamil Glucuronide [extracellular space] => H+ [cytosol] + Norverapamil Glucuronide [cytosol]. Glucuronate transport in via proton symport Norverapamil Glucuronide, no gene assigned.
- Norverapamil [cytosol] => Norverapamil [extracellular space]. beta-glucuronidase reaction product export Norverapamil, no gene assigned.
- N-Hydroxylated Phenacetin Glucuronide [extracellular space] + H+ [extracellular space] => N-Hydroxylated Phenacetin Glucuronide [cytosol] + H+ [cytosol]. Glucuronate transport in via proton symport N-Hydroxylated Phenacetin Glucuronide, no gene assigned.
- N-Hydroxylated Phenacetin [cytosol] => N-Hydroxylated Phenacetin [extracellular space]. beta-glucuronidase reaction product export N-Hydroxylated Phenacetin, no gene assigned.
- O2 [extracellular space] => O2 [cytosol]. O2 transport in via diffusion, no gene assigned.
- H+ [extracellular space] + O-Desmethylepigalantamine Glucuronide [extracellular space] => H+ [cytosol] + O-Desmethylepigalantamine Glucuronide [cytosol]. Glucuronate transport in via proton symport O-Desmethylepigalantamine Glucuronide, no gene assigned.
- O-Desmethylepigalantamine [cytosol] => O-Desmethylepigalantamine [extracellular space]. beta-glucuronidase reaction product export O-Desmethylepigalantamine, no gene assigned.
- H+ [extracellular space] + O-Desmethylgalantamine Glucuronide [extracellular space] => H+ [cytosol] + O-Desmethylgalantamine Glucuronide [cytosol]. Glucuronate transport in via proton symport O-Desmethylgalantamine Glucuronide, no gene assigned.
- O-Desmethylgalantamine [cytosol] => O-Desmethylgalantamine [extracellular space]. beta-glucuronidase reaction product export O-Desmethylgalantamine, no gene assigned.
- H+ [extracellular space] + Etravarine Monohydroxylated Glucuronide (M7) [extracellular space] => H+ [cytosol] + Etravarine Monohydroxylated Glucuronide (M7) [cytosol]. Glucuronate transport in via proton symport Etravarine Monohydroxylated Glucuronide (M7), no gene assigned.
- Etravarine Monohydroxylated (M1, M2, M3) [cytosol] => Etravarine Monohydroxylated (M1, M2, M3) [extracellular space]. beta-glucuronidase reaction product export Etravarine Monohydroxylated (M1  M2  M3), no gene assigned.
- H+ [extracellular space] + Phenobarbital O-Glucuronide [extracellular space] => H+ [cytosol] + Phenobarbital O-Glucuronide [cytosol]. Glucuronate transport in via proton symport Phenobarbital O-Glucuronide, no gene assigned.
- P-Hydroxyphenobarbital [cytosol] => P-Hydroxyphenobarbital [extracellular space]. beta-glucuronidase reaction product export P-Hydroxyphenobarbital, no gene assigned.
- ATP [cytosol] + H2O [cytosol] + Lead [cytosol] => ADP [cytosol] + H+ [cytosol] + Lead [extracellular space] + phosphate [cytosol]. Lead (Pb+2) ABC transporter, encoded by Q9E_RS13690 or Q9E_RS13165 or Q9E_RS05955 or Q9E_RS11365.
- H+ [extracellular space] + 3-(3-Hydroxyphenyl)Propionate Glucuronide [extracellular space] => H+ [cytosol] + 3-(3-Hydroxyphenyl)Propionate Glucuronide [cytosol]. Glucuronate transport in via proton symport 3-(3-Hydroxyphenyl)Propionate Glucuronide, no gene assigned.
- p-hydroxyphenylpropionic acid [cytosol] => p-hydroxyphenylpropionic acid [extracellular space]. beta-glucuronidase reaction product export 3-(3-hydroxyphenyl)propionate, no gene assigned.
- H+ [extracellular space] + Phenacetin Glucuronide [extracellular space] => H+ [cytosol] + Phenacetin Glucuronide [cytosol]. Glucuronate transport in via proton symport Phenacetin Glucuronide, no gene assigned.
- ATP [cytosol] + H2O [cytosol] + phosphate [extracellular space] => ADP [cytosol] + H+ [cytosol] + 2 phosphate [cytosol]. phosphate transport via ABC system (EC 3.6.3.27), encoded by Q9E_RS07370 and Q9E_RS07375 and (Q9E_RS07360 or Q9E_RS07365) and (Q9E_RS07110 or Q9E_RS07380).
- H+ [extracellular space] + phosphate [extracellular space] <=> H+ [cytosol] + phosphate [cytosol]. Transport of Orthophosphate (EC 3.2.1.18), encoded by Q9E_RS10375.
- ATP [cytosol] + H2O [cytosol] + (R)-Pantothenate [extracellular space] => ADP [cytosol] + H+ [cytosol] + phosphate [cytosol] + (R)-Pantothenate [cytosol]. Pantothenate transport via ECF transporter, no gene assigned.
- H+ [cytosol] + Diphosphate [cytosol] => H+ [extracellular space] + Diphosphate [extracellular space]. Diphosphate export via proton symport, encoded by Q9E_RS10375.
- H+ [extracellular space] + Probenecid Acyl Beta-D-Glucuronide [extracellular space] => H+ [cytosol] + Probenecid Acyl Beta-D-Glucuronide [cytosol]. Glucuronate transport in via proton symport Probenecid Acyl Beta-D-Glucuronide, no gene assigned.
- Probenecid [cytosol] => Probenecid [extracellular space]. beta-glucuronidase reaction product export Probenecid, no gene assigned.
- H+ [extracellular space] + Prontosil Glucuronide [extracellular space] => H+ [cytosol] + Prontosil Glucuronide [cytosol]. Glucuronate transport in via proton symport Prontosil Glucuronide, no gene assigned.
- Prontosil [cytosol] => Prontosil [extracellular space]. beta-glucuronidase reaction product export Prontosil, no gene assigned.
- H+ [extracellular space] + Propranolol Glucuronide [extracellular space] => H+ [cytosol] + Propranolol Glucuronide [cytosol]. Glucuronate transport in via proton symport Propranolol Glucuronide, no gene assigned.
- Propranolol [cytosol] => Propranolol [extracellular space]. beta-glucuronidase reaction product export Propranolol, no gene assigned.
- ATP [cytosol] + H2O [cytosol] + L-proline [extracellular space] => ADP [cytosol] + H+ [cytosol] + phosphate [cytosol] + L-proline [cytosol]. L-proline transport via ABC system, encoded by Q9E_RS12760 or Q9E_RS12765.
- H+ [extracellular space] + Paroxetine Mii Glucuronide [extracellular space] => H+ [cytosol] + Paroxetine Mii Glucuronide [cytosol]. Glucuronate transport in via proton symport Paroxetine Mii Glucuronide, no gene assigned.
- Paroxetine Mii [cytosol] => Paroxetine Mii [extracellular space]. beta-glucuronidase reaction product export Paroxetine Mii, no gene assigned.
- H+ [extracellular space] + Paroxetine Mi Glucuronide [extracellular space] => H+ [cytosol] + Paroxetine Mi Glucuronide [cytosol]. Glucuronate transport in via proton symport Paroxetine Mi Glucuronide, no gene assigned.
- Paroxetine Mi [cytosol] => Paroxetine Mi [extracellular space]. beta-glucuronidase reaction product export Paroxetine Mi, no gene assigned.
- ATP [cytosol] + H2O [cytosol] + Putrescine [extracellular space] => ADP [cytosol] + H+ [cytosol] + phosphate [cytosol] + Putrescine [cytosol]. Putrescine-ABC transport (EC 3.6.3.31), encoded by unknown genes and (Q9E_RS05110 or Q9E_RS11490) and (Q9E_RS05100 or Q9E_RS11485) and (Q9E_RS05105 or Q9E_RS11480) and unknown gene and (Q9E_RS05115 or Q9E_RS11475).
- H+ [extracellular space] + pitavastatin-glucuronide [extracellular space] => H+ [cytosol] + pitavastatin-glucuronide [cytosol]. Glucuronate transport in via proton symport pitavastatin-glucuronide, no gene assigned.
- pitavastatin [cytosol] => pitavastatin [extracellular space]. beta-glucuronidase reaction product export pitavastatin, no gene assigned.
- H+ [extracellular space] + pravastatin glucuronide [extracellular space] => H+ [cytosol] + pravastatin glucuronide [cytosol]. Glucuronate transport in via proton symport pravastatin glucuronide, no gene assigned.
- pravastatin [cytosol] => pravastatin [extracellular space]. beta-glucuronidase reaction product export pravastatin, no gene assigned.
- ATP [cytosol] + H2O [cytosol] + Pyridoxamine [extracellular space] => ADP [cytosol] + H+ [cytosol] + phosphate [cytosol] + Pyridoxamine [cytosol]. Pyridoxamine transport via ECF transporter, no gene assigned.
- ATP [cytosol] + H2O [cytosol] + Pyridoxine [extracellular space] => ADP [cytosol] + H+ [cytosol] + phosphate [cytosol] + Pyridoxine [cytosol]. Pyridoxine transport via ECF transporter, no gene assigned.
- ATP [cytosol] + H2O [cytosol] + Pyridoxal [extracellular space] => ADP [cytosol] + H+ [cytosol] + phosphate [cytosol] + Pyridoxal [cytosol]. Pyridoxal transport via ECF transporter, no gene assigned.
- ATP [cytosol] + H2O [cytosol] + Ubiquinone-8 [extracellular space] => ADP [cytosol] + H+ [cytosol] + phosphate [cytosol] + Ubiquinone-8 [cytosol]. Ubiquinone-8 uptake via ABC transporter, no gene assigned.
- H+ [extracellular space] + Lactam N-Glucuronide Of R406 [extracellular space] => H+ [cytosol] + Lactam N-Glucuronide Of R406 [cytosol]. Glucuronate transport in via proton symport Lactam N-Glucuronide Of R406, no gene assigned.
- R406 [cytosol] => R406 [extracellular space]. beta-glucuronidase reaction product export R406, no gene assigned.
- H+ [extracellular space] + Glucuronide R529 [extracellular space] => H+ [cytosol] + Glucuronide R529 [cytosol]. Glucuronate transport in via proton symport Glucuronide R529, no gene assigned.
- R529 [cytosol] => R529 [extracellular space]. beta-glucuronidase reaction product export R529, no gene assigned.
- Regorafenib [cytosol] => Regorafenib [extracellular space]. beta-glucuronidase reaction product export regorafenib, no gene assigned.
- H+ [extracellular space] + Repaglinide Acyl-Beta-D-Glucuronide [extracellular space] => H+ [cytosol] + Repaglinide Acyl-Beta-D-Glucuronide [cytosol]. Glucuronate transport in via proton symport Repaglinide Acyl-Beta-D-Glucuronide, no gene assigned.
- Repaglinide [cytosol] => Repaglinide [extracellular space]. beta-glucuronidase reaction product export Repaglinide, no gene assigned.
- H+ [extracellular space] + Riboflavin [extracellular space] => H+ [cytosol] + Riboflavin [cytosol]. riboflavin transport in via proton symport, encoded by Q9E_RS06305.
- Riboflavin [extracellular space] <=> Riboflavin [cytosol]. Postulated Transport Reaction, encoded by 1151192.3.348.peg.
- H+ [extracellular space] + SKF 104557 Carbamyl Glucuronide [extracellular space] => H+ [cytosol] + SKF 104557 Carbamyl Glucuronide [cytosol]. Glucuronate transport in via proton symport SKF 104557 Carbamyl Glucuronide, no gene assigned.
- SKF 104557 (N-Despropyl Ropinirole) [cytosol] => SKF 104557 (N-Despropyl Ropinirole) [extracellular space]. beta-glucuronidase reaction product export SKF 104557  (N-Despropyl Ropinirole), no gene assigned.
- H+ [extracellular space] + SKF 96990 Glucuronide [extracellular space] => H+ [cytosol] + SKF 96990 Glucuronide [cytosol]. Glucuronate transport in via proton symport SKF 96990 Glucuronide, no gene assigned.
- SKF 96990 [cytosol] => SKF 96990 [extracellular space]. beta-glucuronidase reaction product export SKF 96990, no gene assigned.
- H+ [extracellular space] + SKF 89124 Glucuronide [extracellular space] => H+ [cytosol] + SKF 89124 Glucuronide [cytosol]. Glucuronate transport in via proton symport SKF 89124 Glucuronide, no gene assigned.
- Hydroxy Ropinirole [cytosol] => Hydroxy Ropinirole [extracellular space]. beta-glucuronidase reaction product export Hydroxy Ropinirole, no gene assigned.
- H+ [extracellular space] + rosuvastatin-glucuronide [extracellular space] => H+ [cytosol] + rosuvastatin-glucuronide [cytosol]. Glucuronate transport in via proton symport rosuvastatin-glucuronide, no gene assigned.
- rosuvastatin [cytosol] => rosuvastatin [extracellular space]. beta-glucuronidase reaction product export rosuvastatin, no gene assigned.
- R-6-Hydroxywarfarin Glucuronate [extracellular space] + H+ [extracellular space] => R-6-Hydroxywarfarin Glucuronate [cytosol] + H+ [cytosol]. Glucuronate transport in via proton symport R-6-Hydroxywarfarin Glucuronate, no gene assigned.
- R-6-Hydroxywarfarin [cytosol] => R-6-Hydroxywarfarin [extracellular space]. beta-glucuronidase reaction product export R-6-Hydroxywarfarin, no gene assigned.
- R-7-Hydroxy Warfarin Glucuronate [extracellular space] + H+ [extracellular space] => R-7-Hydroxy Warfarin Glucuronate [cytosol] + H+ [cytosol]. Glucuronate transport in via proton symport R-7-Hydroxy Warfarin Glucuronate, no gene assigned.
- R-7-Hydroxywarfarin [cytosol] => R-7-Hydroxywarfarin [extracellular space]. beta-glucuronidase reaction product export R-7-Hydroxywarfarin, no gene assigned.
- R-8-Hydroxywarfarin Glucuronate [extracellular space] + H+ [extracellular space] => R-8-Hydroxywarfarin Glucuronate [cytosol] + H+ [cytosol]. Glucuronate transport in via proton symport R-8-Hydroxywarfarin Glucuronate, no gene assigned.
- R-8-Hydroxywarfarin [cytosol] => R-8-Hydroxywarfarin [extracellular space]. beta-glucuronidase reaction product export R-8-Hydroxywarfarin, no gene assigned.
- Phosphoenolpyruvate [cytosol] + Salicin [extracellular space] => Pyruvate [cytosol] + Salicin 6-phosphate [cytosol]. salicin transport via PEP:Pyr PTS, encoded by unknown gene and (Q9E_RS11245 or Q9E_RS06615 or Q9E_RS16595) and (Q9E_RS16595 or Q9E_RS11245 or Q9E_RS06615) and (Q9E_RS06615 or Q9E_RS11245 or Q9E_RS16595) and Q9E_RS12940.
- Phosphoenolpyruvate [cytosol] + D-glucitol [extracellular space] => Pyruvate [cytosol] + D-Sorbitol 6-phosphate [cytosol]. D sorbitol transport via PEPPyr PTS, encoded by Q9E_RS17995 and Q9E_RS12940 and Q9E_RS17990 and Q9E_RS17985 and unknown gene.
- Sb-611855 (Intermediate Of M3) [cytosol] => Sb-611855 (Intermediate Of M3) [extracellular space]. beta-glucuronidase reaction product export Sb-611855 (Intermediate Of M3), no gene assigned.
- Sb_Y (Intermediate Of M4) [cytosol] => Sb_Y (Intermediate Of M4) [extracellular space]. beta-glucuronidase reaction product export Sb_Y (Intermediate Of M4), no gene assigned.
- H+ [extracellular space] + SCH 488128 [extracellular space] => H+ [cytosol] + SCH 488128 [cytosol]. Glucuronate transport in via proton symport SCH 488128, no gene assigned.
- H+ [extracellular space] + SCH 57871 Glucuronide [extracellular space] => H+ [cytosol] + SCH 57871 Glucuronide [cytosol]. Glucuronate transport in via proton symport SCH 57871 Glucuronide, no gene assigned.
- SCH 57871 [cytosol] => SCH 57871 [extracellular space]. beta-glucuronidase reaction product export SCH 57871, no gene assigned.
- H+ [extracellular space] + L-serine [extracellular space] <=> H+ [cytosol] + L-serine [cytosol]. L-serine reversible transport via proton symport, no gene assigned.
- H+ [extracellular space] + Nw 1689 Acyl Glucuronide [extracellular space] => H+ [cytosol] + Nw 1689 Acyl Glucuronide [cytosol]. Glucuronate transport in via proton symport Nw 1689 Acyl Glucuronide, no gene assigned.
- Nw 1689 (N-Dealkylated Safinamide) [cytosol] => Nw 1689 (N-Dealkylated Safinamide) [extracellular space]. beta-glucuronidase reaction product export Nw 1689 (N-Dealkylated Safinamide), no gene assigned.
- H+ [extracellular space] + Sulfathiazole Glucuronide [extracellular space] => H+ [cytosol] + Sulfathiazole Glucuronide [cytosol]. Glucuronate transport in via proton symport Sulfathiazole Glucuronide, no gene assigned.
- Sulfathiazole [cytosol] => Sulfathiazole [extracellular space]. beta-glucuronidase reaction product export Sulfathiazole, no gene assigned.
- H+ [extracellular space] + simvastatin-acyl-glucuronide [extracellular space] => H+ [cytosol] + simvastatin-acyl-glucuronide [cytosol]. Glucuronate transport in via proton symport simvastatin-acyl-glucuronide, no gene assigned.
- H+ [extracellular space] + 2-Sulfamoylacetylphenol Glucuronide [extracellular space] => H+ [cytosol] + 2-Sulfamoylacetylphenol Glucuronide [cytosol]. Glucuronate transport in via proton symport 2-Sulfamoylacetylphenol Glucuronide, no gene assigned.
- 2-Sulfamoylacetylphenol [cytosol] => 2-Sulfamoylacetylphenol [extracellular space]. beta-glucuronidase reaction product export 2-Sulfamoylacetylphenol, no gene assigned.
- simvastatin dihydroxy acid form [cytosol] => simvastatin dihydroxy acid form [extracellular space]. beta-glucuronidase reaction product export simvastatin dihydroxy acid form, no gene assigned.
- H+ [extracellular space] + SN38 glucuronide [extracellular space] => H+ [cytosol] + SN38 glucuronide [cytosol]. Glucuronate transport in via proton symport SN38 glucuronide, no gene assigned.
- SN-38 [cytosol] => SN-38 [extracellular space]. beta-glucuronidase reaction product export SN-38 (active metabolite of irinotecan), no gene assigned.
- H+ [extracellular space] + sulfate [extracellular space] <=> H+ [cytosol] + sulfate [cytosol]. sulfate transport in via proton symport, encoded by Q9E_RS16085 or Q9E_RS13915.
- ATP [cytosol] + H2O [cytosol] + Spermidine [extracellular space] => ADP [cytosol] + H+ [cytosol] + phosphate [cytosol] + Spermidine [cytosol]. spermidine transport via ABC system (EC 3.6.3.31), encoded by (Q9E_RS11480 or Q9E_RS05105) and unknown gene and (Q9E_RS11475 or Q9E_RS05115) and (Q9E_RS11485 or Q9E_RS05100) and unknown genes and (Q9E_RS11490 or Q9E_RS05110).
- H+ [extracellular space] + Sulfinpyrazone Glucuronide [extracellular space] => H+ [cytosol] + Sulfinpyrazone Glucuronide [cytosol]. Glucuronate transport in via proton symport Sulfinpyrazone Glucuronide, no gene assigned.
- H+ [extracellular space] + Sulfinpyrazone Sulfone Glucuronide [extracellular space] => H+ [cytosol] + Sulfinpyrazone Sulfone Glucuronide [cytosol]. Glucuronate transport in via proton symport Sulfinpyrazone Sulfone Glucuronide, no gene assigned.
- Sulfinpyrazone Sulfone [cytosol] => Sulfinpyrazone Sulfone [extracellular space]. beta-glucuronidase reaction product export Sulfinpyrazone Sulfone, no gene assigned.
- Sulfinpyrazone [cytosol] => Sulfinpyrazone [extracellular space]. beta-glucuronidase reaction product export Sulfinpyrazone, no gene assigned.
- H+ [extracellular space] + Sitagliptin M3 (Ether Glucuronide Conjugate Of A Hydroxylated Derivative) [extracellular space] => H+ [cytosol] + Sitagliptin M3 (Ether Glucuronide Conjugate Of A Hydroxylated Derivative) [cytosol]. Glucuronate transport in via proton symport Sitagliptin M3 (Ether Glucuronide Conjugate Of A Hydroxylated Derivative), no gene assigned.
- H+ [extracellular space] + Sitagliptin M4 (N-Carbomyl Glucuronide Conjugate) [extracellular space] => H+ [cytosol] + Sitagliptin M4 (N-Carbomyl Glucuronide Conjugate) [cytosol]. Glucuronate transport in via proton symport Sitagliptin M4 (N-Carbomyl Glucuronide Conjugate), no gene assigned.
- Sitagliptin [cytosol] => Sitagliptin [extracellular space]. beta-glucuronidase reaction product export Sitagliptin, no gene assigned.
- H+ [extracellular space] + Succinate [extracellular space] <=> H+ [cytosol] + Succinate [cytosol]. succinate transport via proton symport, no gene assigned.
- Phosphoenolpyruvate [cytosol] + Sucrose [extracellular space] => Pyruvate [cytosol] + Sucrose 6-phosphate [cytosol]. sucrose transport via PEP:Pyr PTS (EC 2.7.1.69), encoded by unknown gene and Q9E_RS12940 and (Q9E_RS10340 or Q9E_RS17630 or Q9E_RS06585) and (Q9E_RS10340 or Q9E_RS06585 or Q9E_RS17630).
- S-4-Hydroxywarfarin Glucuronate [extracellular space] + H+ [extracellular space] => S-4-Hydroxywarfarin Glucuronate [cytosol] + H+ [cytosol]. Glucuronate transport in via proton symport S-4-Hydroxywarfarin Glucuronate, no gene assigned.
- S-4-Hydroxywarfarin [cytosol] => S-4-Hydroxywarfarin [extracellular space]. beta-glucuronidase reaction product export S-4-Hydroxywarfarin, no gene assigned.
- S-6-Hydroxywarfarin Glucuronate [extracellular space] + H+ [extracellular space] => S-6-Hydroxywarfarin Glucuronate [cytosol] + H+ [cytosol]. Glucuronate transport in via proton symport S-6-Hydroxywarfarin Glucuronate, no gene assigned.
- S-6-Hydroxywarfarin [cytosol] => S-6-Hydroxywarfarin [extracellular space]. beta-glucuronidase reaction product export S-6-Hydroxywarfarin, no gene assigned.
- H+ [extracellular space] + N-(2-Methyl-3-Chlorophenyl)-Anthranilic Acid [extracellular space] => H+ [cytosol] + N-(2-Methyl-3-Chlorophenyl)-Anthranilic Acid [cytosol]. Glucuronate transport in via proton symport N-(2-Methyl-3-Chlorophenyl)-Anthranilic Acid, no gene assigned.
- H+ [extracellular space] + Troglitazone Glucuronide [extracellular space] => H+ [cytosol] + Troglitazone Glucuronide [cytosol]. Glucuronate transport in via proton symport Troglitazone Glucuronide, no gene assigned.
- Troglitazone [cytosol] => Troglitazone [extracellular space]. beta-glucuronidase reaction product export Troglitazone, no gene assigned.
- 5,6,7,8-Tetrahydrofolate [cytosol] => 5,6,7,8-Tetrahydrofolate [extracellular space]. Tetrahydrofolate secretion, no gene assigned.
- ATP [cytosol] + H2O [cytosol] + Thiamin [extracellular space] => ADP [cytosol] + H+ [cytosol] + phosphate [cytosol] + Thiamin [cytosol]. thiamine transport via ABC system, encoded by 1151192.3.2373.peg.
- H+ [cytosol] + Thiamin [extracellular space] <=> H+ [extracellular space] + Thiamin [cytosol]. Thiamine Transport in via Proton Antiport, encoded by Q9E_RS14670.
- H+ [extracellular space] + L-threonine [extracellular space] <=> H+ [cytosol] + L-threonine [cytosol]. L-threonine reversible transport via proton symport, no gene assigned.
- thiomethyl-sulphoxide-conjugate-acetaminophen [cytosol] => thiomethyl-sulphoxide-conjugate-acetaminophen [extracellular space]. beta-glucuronidase reaction product export thiomethyl-sulphoxide-conjugate-acetaminophen, no gene assigned.
- Tolfenamic Acid 1A [cytosol] => Tolfenamic Acid 1A [extracellular space]. beta-glucuronidase reaction product export Tolfenamic Acid 1A, no gene assigned.
- Tolfenamic Acid 1B [cytosol] => Tolfenamic Acid 1B [extracellular space]. beta-glucuronidase reaction product export Tolfenamic Acid 1B, no gene assigned.
- Tolfenamic Acid 1X [cytosol] => Tolfenamic Acid 1X [extracellular space]. beta-glucuronidase reaction product export Tolfenamic Acid 1X, no gene assigned.
- Tolfenamic Acid 2A [cytosol] => Tolfenamic Acid 2A [extracellular space]. beta-glucuronidase reaction product export Tolfenamic Acid 2A, no gene assigned.
- Tolfenamic Acid 2 [cytosol] => Tolfenamic Acid 2 [extracellular space]. beta-glucuronidase reaction product export Tolfenamic Acid 2, no gene assigned.
- Tolfenamic Acid 3 [cytosol] => Tolfenamic Acid 3 [extracellular space]. beta-glucuronidase reaction product export Tolfenamic Acid 3, no gene assigned.
- Tolfenamic Acid 4 [cytosol] => Tolfenamic Acid 4 [extracellular space]. beta-glucuronidase reaction product export Tolfenamic Acid 4, no gene assigned.
- H+ [extracellular space] + N-(2-Hydroxymethyl-3-Chlorophenyl)-Anthranilic Acid [extracellular space] => H+ [cytosol] + N-(2-Hydroxymethyl-3-Chlorophenyl)-Anthranilic Acid [cytosol]. Glucuronate transport in via proton symport N-(2-Hydroxymethyl-3-Chlorophenyl)-Anthranilic Acid, no gene assigned.
- H+ [extracellular space] + N-(2-Hydroxymethyl-3-Chloro-4-Hydroxyphenyl)-Anthranilic Acid [extracellular space] => H+ [cytosol] + N-(2-Hydroxymethyl-3-Chloro-4-Hydroxyphenyl)-Anthranilic Acid [cytosol]. Glucuronate transport in via proton symport N-(2-Hydroxymethyl-3-Chloro-4-Hydroxyphenyl)-Anthranilic Acid, no gene assigned.
- H+ [extracellular space] + N-(2-Formyl-3-Chlorophenyl) Anthranilic Acid [extracellular space] => H+ [cytosol] + N-(2-Formyl-3-Chlorophenyl) Anthranilic Acid [cytosol]. Glucuronate transport in via proton symport N-(2-Formyl-3-Chlorophenyl) Anthranilic Acid, no gene assigned.
- H+ [extracellular space] + Tolfenamic Acid M4A [extracellular space] => H+ [cytosol] + Tolfenamic Acid M4A [cytosol]. Glucuronate transport in via proton symport Tolfenamic Acid M4A, no gene assigned.
- H+ [extracellular space] + N-(2-Methyl-3- Chloro-4-Hydroxyphenyl)-Anthranilic Acid [extracellular space] => H+ [cytosol] + N-(2-Methyl-3- Chloro-4-Hydroxyphenyl)-Anthranilic Acid [cytosol]. Glucuronate transport in via proton symport N-(2-Methyl-3- Chloro-4-Hydroxyphenyl)-Anthranilic Acid, no gene assigned.
- H+ [extracellular space] + Tolfenamic Acid M5A [extracellular space] => H+ [cytosol] + Tolfenamic Acid M5A [cytosol]. Glucuronate transport in via proton symport Tolfenamic Acid M5A, no gene assigned.
- H+ [extracellular space] + Tolfenamic Acid M5B [extracellular space] => H+ [cytosol] + Tolfenamic Acid M5B [cytosol]. Glucuronate transport in via proton symport Tolfenamic Acid M5B, no gene assigned.
- H+ [extracellular space] + N-(2-Carboxy-3-Chlorophenyl)-Anthranilic Acid [extracellular space] => H+ [cytosol] + N-(2-Carboxy-3-Chlorophenyl)-Anthranilic Acid [cytosol]. Glucuronate transport in via proton symport N-(2-Carboxy-3-Chlorophenyl)-Anthranilic Acid, no gene assigned.
- H+ [extracellular space] + N-(2-Methyl-3-Chloro-4-Metoxyphenyl)-Anthranilic Acid [extracellular space] => H+ [cytosol] + N-(2-Methyl-3-Chloro-4-Metoxyphenyl)-Anthranilic Acid [cytosol]. Glucuronate transport in via proton symport N-(2-Methyl-3-Chloro-4-Metoxyphenyl)-Anthranilic Acid, no gene assigned.
- Tolfenamic Acid [cytosol] => Tolfenamic Acid [extracellular space]. beta-glucuronidase reaction product export Tolfenamic Acid, no gene assigned.
- H+ [extracellular space] + Telmisartan Glucuronide [extracellular space] => H+ [cytosol] + Telmisartan Glucuronide [cytosol]. Glucuronate transport in via proton symport Telmisartan Glucuronide, no gene assigned.
- Telmisartan [cytosol] => Telmisartan [extracellular space]. beta-glucuronidase reaction product export Telmisartan, no gene assigned.
- thiomethyl-conjugate-acetaminophen [cytosol] => thiomethyl-conjugate-acetaminophen [extracellular space]. beta-glucuronidase reaction product export thiomethyl-conjugate-acetaminophen, no gene assigned.
- H+ [extracellular space] + Trimethylamine N-oxide [extracellular space] <=> H+ [cytosol] + Trimethylamine N-oxide [cytosol]. Trimethylamine N-oxide transport via proton symport, reversible, no gene assigned.
- H+ [extracellular space] + trimethylamine [extracellular space] <=> H+ [cytosol] + trimethylamine [cytosol]. Trimethylamine transport via proton symport, reversible, no gene assigned.
- H+ [extracellular space] + Tolcapone N-Acetyl Amino Glucuronide [extracellular space] => H+ [cytosol] + Tolcapone N-Acetyl Amino Glucuronide [cytosol]. Glucuronate transport in via proton symport Tolcapone N-Acetyl Amino Glucuronide, no gene assigned.
- Tolcapone N-Acetyl Amino Metabolite [cytosol] => Tolcapone N-Acetyl Amino Metabolite [extracellular space]. beta-glucuronidase reaction product export Tolcapone N-Acetyl Amino Metabolite, no gene assigned.
- H+ [extracellular space] + Tolcapone Amine Glucuronide [extracellular space] => H+ [cytosol] + Tolcapone Amine Glucuronide [cytosol]. Glucuronate transport in via proton symport Tolcapone Amine Glucuronide, no gene assigned.
- Tolcapone Amine Derivative [cytosol] => Tolcapone Amine Derivative [extracellular space]. beta-glucuronidase reaction product export Tolcapone Amine Derivative, no gene assigned.
- H+ [extracellular space] + Tolcapone 3-Beta-D-Glucuronide [extracellular space] => H+ [cytosol] + Tolcapone 3-Beta-D-Glucuronide [cytosol]. Glucuronate transport in via proton symport Tolcapone 3-Beta-D-Glucuronide, no gene assigned.
- Tolcapone [cytosol] => Tolcapone [extracellular space]. beta-glucuronidase reaction product export Tolcapone?è, no gene assigned.
- Tempol Hydroxylamine [cytosol] => Tempol Hydroxylamine [extracellular space]. beta-glucuronidase reaction product export Tempol Hydroxylamine, no gene assigned.
- H+ [extracellular space] + Tempol 1-O-Glucuronide And 4-O-Glucoside [extracellular space] => H+ [cytosol] + Tempol 1-O-Glucuronide And 4-O-Glucoside [cytosol]. Glucuronate transport in via proton symport Tempol 1-O-Glucuronide And 4-O-Glucoside, no gene assigned.
- H+ [extracellular space] + Tempol 4-O-Glucuronide [extracellular space] => H+ [cytosol] + Tempol 4-O-Glucuronide [cytosol]. Glucuronate transport in via proton symport Tempol 4-O-Glucuronide, no gene assigned.
- Tempol 4-O-Glucoside [cytosol] => Tempol 4-O-Glucoside [extracellular space]. beta-glucuronidase reaction product export Tempol 4-O-Glucoside, no gene assigned.
- Phosphoenolpyruvate [cytosol] + Trehalose [extracellular space] => Pyruvate [cytosol] + alpha,alpha-Trehalose 6-phosphate [cytosol]. trehalose transport via PEP:Pyr PTS (EC 2.7.1.69), encoded by Q9E_RS09595 and unknown gene and Q9E_RS09595 and Q9E_RS12940.
- H+ [extracellular space] + L-tryptophan [extracellular space] <=> H+ [cytosol] + L-tryptophan [cytosol]. L-tryptophan reversible transport via proton symport, no gene assigned.
- H+ [extracellular space] + thiomethyl-sulphoxide-acetaminophen-glucuronide [extracellular space] => H+ [cytosol] + thiomethyl-sulphoxide-acetaminophen-glucuronide [cytosol]. Glucuronate transport in via proton symport thiomethyl-sulphoxide-acetaminophen-glucuronide, no gene assigned.
- H+ [extracellular space] + Tyramine [extracellular space] <=> H+ [cytosol] + Tyramine [cytosol]. Tyramine transport in via proton symport reversible, no gene assigned.
- H+ [extracellular space] + L-tyrosine [extracellular space] <=> H+ [cytosol] + L-tyrosine [cytosol]. L-tyrosine reversible transport via proton symport, encoded by 1151192.3.1719.peg.
- H+ [extracellular space] + uracil [extracellular space] => H+ [cytosol] + uracil [cytosol]. uracil transport in via proton symport, encoded by Q9E_RS14670 or Q9E_RS07185.
- H+ [extracellular space] + L-valine [extracellular space] <=> H+ [cytosol] + L-valine [cytosol]. L-valine reversible transport via proton symport, encoded by Q9E_RS19045.
- Sodium [extracellular space] + L-valine [extracellular space] => Sodium [cytosol] + L-valine [cytosol]. L-Valine Transport in via Sodium Symport, encoded by 1151192.3.2987_27.peg.
- H+ [extracellular space] + Xanthine [extracellular space] => H+ [cytosol] + Xanthine [cytosol]. xanthine transport in via proton symport, encoded by 1151192.3.1183.peg.
- ATP [cytosol] + H2O [cytosol] + Zinc [extracellular space] => ADP [cytosol] + H+ [cytosol] + phosphate [cytosol] + Zinc [cytosol]. zinc transport via ABC system (EC 3.6.3.5), encoded by Q9E_RS18405 and Q9E_RS18395 and Q9E_RS18400.
- L-glutamate [extracellular space] + Sodium [extracellular space] => L-glutamate [cytosol] + Sodium [cytosol]. Major Facilitator (Mfs) Tcdb:2.A.18.6.3, encoded by Q9E_RS16885.
- Chloride [extracellular space] <=> Chloride [cytosol]. Major Facilitator(MFS) TCDB:2.A.1.14.6, encoded by Q9E_RS16070.
- 7-Aminoclonazepam [extracellular space] <=> 7-Aminoclonazepam [cytosol]. 7-Aminoclonazepam transport, reversible, hypothetical reaction, no gene assigned.
- 7-Amino Nitrozepam [extracellular space] <=> 7-Amino Nitrozepam [cytosol]. 7-Amino Nitrozepam transport, reversible, hypothetical reaction, no gene assigned.
- Clonazepam [extracellular space] <=> Clonazepam [cytosol]. Clonazepam transport, reversible, hypothetical reaction, no gene assigned.
- Nitrosochloramphenicol [extracellular space] <=> Nitrosochloramphenicol [cytosol]. Nitrosochloramphenicol transport, reversible, hypothetical reaction, no gene assigned.
- Nitrazepam, Benzalin, Neozepam [extracellular space] <=> Nitrazepam, Benzalin, Neozepam [cytosol]. Nitrazepam transport, reversible, hypothetical reaction, no gene assigned.
- Chloramphenicol [cytosol] => Chloramphenicol [extracellular space]. beta-glucuronidase reaction product export Chloramphenicol, no gene assigned.
- Chloramphenicol [extracellular space] <=> Chloramphenicol [cytosol]. Chloramphenicol transport, reversible, hypothetical reaction, no gene assigned.
- ATP [cytosol] + Cu2+ [extracellular space] + H2O [cytosol] => ADP [cytosol] + Cu2+ [cytosol] + H+ [cytosol] + phosphate [cytosol]. Copper transport via ABC system (EC 3.6.3.4), encoded by Q9E_RS16725 or Q9E_RS13165 or Q9E_RS13690 or Q9E_RS05955 or Q9E_RS11365.
- ATP [cytosol] + Cu2+ [cytosol] + H2O [cytosol] => ADP [cytosol] + Cu2+ [extracellular space] + H+ [cytosol] + phosphate [cytosol]. Copper export via ATPase (EC 3.6.3, 3.6.3.4), encoded by Q9E_RS11365 or Q9E_RS16725 or Q9E_RS05955 or Q9E_RS13690 or Q9E_RS13165.
- ATP [cytosol] + H2O [cytosol] + potassium [extracellular space] => ADP [cytosol] + H+ [extracellular space] + potassium [cytosol] + phosphate [cytosol]. H+/K+ Gastric/Non-Gastric P-ATPase And ABC ATPase (EC 3.6.3.10, 3.6.3.12), encoded by Q9E_RS17755 or Q9E_RS17750 or Q9E_RS17760.
- potassium [extracellular space] <=> potassium [cytosol]. potassium transport via uniport reversible (facilitated diffusion), no gene assigned.
- H+ [extracellular space] + potassium [cytosol] => H+ [cytosol] + potassium [extracellular space]. potassium proton antiporter irreversible, encoded by Q9E_RS16710 or Q9E_RS16425.
- potassium [cytosol] + Ammonium [extracellular space] => potassium [extracellular space] + Ammonium [cytosol]. ammonium transport out via K+ antiport, encoded by Q9E_RS17620.
- H+ [extracellular space] + Hesperetin 3-O-Glucuronide (Aglycone Of Hesperidin) [extracellular space] => H+ [cytosol] + Hesperetin 3-O-Glucuronide (Aglycone Of Hesperidin) [cytosol]. Glucuronate transport in via proton symport Hesperetin 3-O-Glucuronide (Aglycone Of Hesperidin), no gene assigned.
- Hesperetin 3-O-Glucuronide (Aglycone Of Hesperidin) [cytosol] => Hesperetin 3-O-Glucuronide (Aglycone Of Hesperidin) [extracellular space]. beta-glucuronidase reaction product export Hesperetin 3-O-Glucuronide (Aglycone Of Hesperidin), no gene assigned.
- H+ [extracellular space] + Hesperetin 7-O-Glucuronide (Aglycone Of Hesperidin) [extracellular space] => H+ [cytosol] + Hesperetin 7-O-Glucuronide (Aglycone Of Hesperidin) [cytosol]. Glucuronate transport in via proton symport Hesperetin 7-O-Glucuronide (Aglycone Of Hesperidin), no gene assigned.
- Hesperetin 7-O-Glucuronide (Aglycone Of Hesperidin) [cytosol] => Hesperetin 7-O-Glucuronide (Aglycone Of Hesperidin) [extracellular space]. beta-glucuronidase reaction product export Hesperetin 7-O-Glucuronide (Aglycone Of Hesperidin), no gene assigned.
- ATP [cytosol] + H2O [cytosol] + magnesium [extracellular space] => ADP [cytosol] + H+ [cytosol] + magnesium [cytosol] + phosphate [cytosol]. magnesium transport via ABC system (EC 3.6.3.2), no gene assigned.
- magnesium [cytosol] <=> magnesium [extracellular space]. magnesium transport in/out via permease (no H+), encoded by Q9E_RS14230.
- ATP [cytosol] + H2O [cytosol] + D-ribose [cytosol] => ADP [cytosol] + H+ [cytosol] + phosphate [cytosol] + D-ribose [extracellular space]. D-ribose transport out via ABC system, encoded by unknown genes and Q9E_RS16280 and unknown gene.
- ATP [cytosol] + H2O [cytosol] + D-ribose [extracellular space] => ADP [cytosol] + H+ [cytosol] + phosphate [cytosol] + D-ribose [cytosol]. D-ribose transport via ABC system (EC 3.6.3.17), encoded by unknown genes and Q9E_RS16280) or Q9E_RS16285.
- H+ [extracellular space] + N-(2-Methyl-3-Chloro-5-Hydroxyphenyl)-Anthranilic Acid [extracellular space] => H+ [cytosol] + N-(2-Methyl-3-Chloro-5-Hydroxyphenyl)-Anthranilic Acid [cytosol]. Glucuronate transport in via proton symport N-(2-Methyl-3-Chloro-5-Hydroxyphenyl)-Anthranilic Acid, no gene assigned.
- N-(2-Methyl-3-Chloro-5-Hydroxyphenyl)-Anthranilic Acid [cytosol] => N-(2-Methyl-3-Chloro-5-Hydroxyphenyl)-Anthranilic Acid [extracellular space]. beta-glucuronidase reaction product export N-(2-Methyl-3-Chloro-5-Hydroxyphenyl)-Anthranilic Acid, no gene assigned.